One subsystem of The Consensus Genome-Scale Metabolic Model of Yeast (hongzhonglu/digital_cell_course), a genome-scale metabolic model of Saccharomyces cerevisiae S288C: 17 reactions and 5 genes.

1. enoyl-ACP reductase (butanoyl-ACP), EC 1.3.1.104
   H+ + NADPH + trans-but-2-enoyl-ACP -> NADP(+) + butanoyl-ACP  (mitochondrion)
   Genes: ETR1 [YBR026C]
   Evidence: PMID 11509667

2. enoyl-ACP reductase (hexanoyl-ACP), EC 1.3.1.104
   H+ + NADPH + trans-hex-2-enoyl-ACP -> NADP(+) + hexanoyl-ACP  (mitochondrion)
   Genes: ETR1 [YBR026C]
   Evidence: PMID 11509667

3. enoyl-ACP reductase (octanoyl-ACP), EC 1.3.1.104
   H+ + NADPH + trans-oct-2-enoyl-ACP -> NADP(+) + octanoyl-ACP  (mitochondrion)
   Genes: ETR1 [YBR026C]
   Evidence: PMID 11509667

4. elongase II (3-oxooctadecanoyl-CoA), EC 2.3.1.199
   malonyl-CoA + H+ + palmitoyl-CoA -> carbon dioxide + coenzyme A + 3-oxooctadecanoyl-CoA  (endoplasmic reticulum membrane)
   Genes: ELO2 [YCR034W]
   Evidence: PMID 22345606

5. B-ketoacyl-CoA reductase (3-hydroxyoctadecanoyl-CoA), EC 1.1.1.330
   H+ + 3-oxooctadecanoyl-CoA + NADPH -> NADP(+) + 3-hydroxyoctadecanoyl-CoA  (endoplasmic reticulum membrane)
   Genes: IFA38 [YBR159W]
   Evidence: PMID 22345606

6. elongase II or III (3-oxoicosanoyl-CoA), EC 2.3.1.199
   malonyl-CoA + H+ + stearoyl-CoA -> carbon dioxide + coenzyme A + 3-oxoicosanoyl-CoA  (endoplasmic reticulum membrane)
   Genes: ELO2 [YCR034W] or ELO3 [YLR372W]
   Evidence: PMID 22345606

7. B-ketoacyl-CoA reductase (3-hydroxyicosanoyl-CoA), EC 1.1.1.330
   H+ + 3-oxoicosanoyl-CoA + NADPH -> NADP(+) + 3-hydroxyicosanoyl-CoA  (endoplasmic reticulum membrane)
   Genes: IFA38 [YBR159W]
   Evidence: PMID 22345606

8. elongase II or III (3-oxodocosanoyl-CoA), EC 2.3.1.199
   malonyl-CoA + H+ + icosanoyl-CoA -> carbon dioxide + coenzyme A + 3-oxodocosanoyl-CoA  (endoplasmic reticulum membrane)
   Genes: ELO2 [YCR034W] or ELO3 [YLR372W]
   Evidence: PMID 22345606

9. B-ketoacyl-CoA reductase (3-hydroxydocosanoyl-CoA), EC 1.1.1.330
   H+ + 3-oxodocosanoyl-CoA + NADPH -> NADP(+) + 3-hydroxydocosanoyl-CoA  (endoplasmic reticulum membrane)
   Genes: IFA38 [YBR159W]
   Evidence: PMID 22345606

10. elongase II or III (3-oxotetracosanoyl-CoA), EC 2.3.1.199
   malonyl-CoA + H+ + docosanoyl-CoA -> carbon dioxide + coenzyme A + 3-oxotetracosanoyl-CoA  (endoplasmic reticulum membrane)
   Genes: ELO2 [YCR034W] or ELO3 [YLR372W]
   Evidence: PMID 22345606

11. B-ketoacyl-CoA reductase (3-hydroxytetracosanoyl-CoA), EC 1.1.1.330
   H+ + 3-oxotetracosanoyl-CoA + NADPH -> NADP(+) + 3-hydroxytetracosanoyl-CoA  (endoplasmic reticulum membrane)
   Genes: IFA38 [YBR159W]
   Evidence: PMID 22345606
   Note: MetaNetX ID curated (PR #220)

12. B-ketoacyl-CoA reductase ((S)-3-hydroxytetradecanoyl-CoA), EC 1.1.1.330
   H+ + 3-oxotetradecanoyl-CoA + NADPH -> NADP(+) + (S)-3-hydroxytetradecanoyl-CoA  (endoplasmic reticulum membrane)
   Genes: IFA38 [YBR159W]
   Evidence: PMID 22345606

13. B-ketoacyl-CoA reductase ((S)-3-hydroxypalmitoyl-CoA), EC 1.1.1.330
   H+ + 3-oxopalmitoyl-CoA + NADPH -> NADP(+) + (S)-3-hydroxypalmitoyl-CoA  (endoplasmic reticulum membrane)
   Genes: IFA38 [YBR159W]
   Evidence: PMID 22345606

14. B-ketoacyl-CoA reductase ((S)-3-hydroxyhexacosanoyl-CoA), EC 1.1.1.330
   H+ + 3-oxohexacosanoyl-CoA + NADPH -> NADP(+) + (S)-3-hydroxyhexacosanoyl-CoA  (endoplasmic reticulum membrane)
   Genes: IFA38 [YBR159W]
   Evidence: PMID 22345606

15. palmitoyl-CoA desaturase (n-C16:0CoA -> n-C16:1CoA), ER membrane, EC 1.14.19.1
   H+ + palmitoyl-CoA + oxygen + NADH -> 2 H2O + palmitoleoyl-CoA(4-) + NAD  (endoplasmic reticulum membrane)
   Genes: OLE1 [YGL055W]
   Evidence: PMID 22345606

16. stearoyl-CoA desaturase (n-C18:0CoA -> n-C18:1CoA), ER membrane, EC 1.14.19.1
   H+ + stearoyl-CoA + oxygen + NADH -> 2 H2O + NAD + oleoyl-CoA  (endoplasmic reticulum membrane)
   Genes: OLE1 [YGL055W]
   Evidence: PMID 22345606

17. palmitoyl-CoA hydrolase, EC 3.1.2.-, 3.1.2.2
   H2O + trans-2,cis-9-octadecadienoyl-CoA -> coenzyme A + H+ + (9Z,12Z)-octadecadienoate  (cytoplasm)
   Note: metabolites observed in metabolomics data (PR #156)

Subsystem: Biosynthesis of unsaturated fatty acids